AGORA 1.03 Lactobacillus coleohominis 101-4-CHN: Vitamin B6 metabolism
Organism: Lactobacillus coleohominis 101-4-CHN
6 reactions and 7 genes.

1. 4-Hydroxy-L-threonine synthase, EC 4.2.3, 4.2.3.1
   H2O + O-Phospho-4-hydroxy-L-threonine -> 4-Hydroxy-L-threonine + phosphate  (cytosol)
   Genes: g.2455.peg.801

2. Erythrose 4-phosphate dehydrogenase, EC 1.2.1.72
   D-Erythrose 4-phosphate + H2O + NAD+ <-> 4-Phospho-D-erythronate + 2 H+ + NADH  (cytosol)
   Genes: 575594.3.peg.1138

3. Erythronate 4-phosphate (4per) dehydrogenase, EC 1.1.1.290
   4-Phospho-D-erythronate + NAD+ <-> H+ + NADH + 2-Oxo-3-hydroxy-4-phosphobutanoate  (cytosol)
   Genes: 575594.3.peg.1521 or 575594.3.peg.632

4. Pyridoxamine Kinase, EC 2.7.1.35
   ATP + Pyridoxamine -> ADP + H+ + Pyridoxamine 5-phosphate  (cytosol)
   Genes: g.2455.peg.239 or g.2455.peg.695

5. Pyridoxal Kinase, EC 2.7.1.35
   ATP + Pyridoxal -> ADP + H+ + Pyridoxal 5-phosphate  (cytosol)
   Genes: 575594.3.peg.232

6. Pyridoxine Kinase, EC 2.7.1.35
   ATP + Pyridoxine -> ADP + H+ + Pyridoxine 5-phosphate  (cytosol)
   Genes: g.2455.peg.239 or g.2455.peg.695